Model Exported from COBRA Toolbox (hongzhonglu/yeast_GEM_multi_omics_analysis): Glycerolipid metabolism
Organism: Saccharomyces cerevisiae S288C
81 reactions and 23 genes.

- D-glyceraldehyde + H+ + NADPH -> glycerol + NADP(+) in the cytoplasm. alcohol dehydrogenase (glycerol, NADP), encoded by YPR1 [YDR368W] or GRE3 [YHR104W].
- glycerol + NADP(+) -> glycerone + H+ + NADPH in the cytoplasm. glycerol dehydrogenase (NADP-dependent), encoded by GCY1 [YOR120W].
- ATP + glycerone -> ADP + dihydroxyacetone phosphate + H+ in the cytoplasm. dihydroxyacetone kinase, encoded by DAK2 [YFL053W] or DAK1 [YML070W].
- glycerol 3-phosphate + H2O -> glycerol + phosphate in the cytoplasm. glycerol-3-phosphatase, encoded by GPP2 [YER062C] or GPP1 [YIL053W].
- 2 H+ + palmitoyl-CoA + glycerol 3-phosphate -> coenzyme A + 1-acyl-sn-glycerol 3-phosphate (16:0) in the cytoplasm. glycerol-3-phosphate acyltransferase (16:0), ER membrane, encoded by SCT1 [YBL011W] or GPT2 [YKR067W]. model.S(1281,1000) curated (PR #222)
- palmitoleoyl-CoA(4-) + 1-acyl-sn-glycerol 3-phosphate (16:0) -> coenzyme A + phosphatidate (1-16:0, 2-16:1) in the cytoplasm. 1-acyl-sn-glycerol-3-phosphate acyltransferase (1-16:0, 2-16:1), ER membrane, encoded by ALE1 [YOR175C].
- H2O + phosphatidate (1-16:0, 2-16:1) -> 2 H+ + phosphate + diglyceride (1-16:0, 2-16:1) in the cytoplasm. PA phosphatase (1-16:0, 2-16:1), ER membrane, encoded by PAH1 [YMR165C]. model.S(1281,1036) curated (PR #222)
- 2 H+ + palmitoleoyl-CoA(4-) + glycerol 3-phosphate -> coenzyme A + 1-acyl-sn-glycerol 3-phosphate (16:1) in the cytoplasm. glycerol-3-phosphate acyltransferase (16:1), ER membrane, encoded by SCT1 [YBL011W] or GPT2 [YKR067W]. model.S(1281,1001) curated (PR #222)
- palmitoleoyl-CoA(4-) + 1-acyl-sn-glycerol 3-phosphate (16:1) -> coenzyme A + phosphatidate (1-16:1, 2-16:1) in the cytoplasm. 1-acyl-sn-glycerol-3-phosphate acyltransferase (1-16:1, 2-16:1), ER membrane, encoded by ALE1 [YOR175C].
- H2O + phosphatidate (1-16:1, 2-16:1) -> 2 H+ + phosphate + diglyceride (1-16:1, 2-16:1) in the cytoplasm. PA phosphatase (1-16:1, 2-16:1), ER membrane, encoded by PAH1 [YMR165C]. model.S(1281,1038) curated (PR #222)
- palmitoleoyl-CoA(4-) + diglyceride (1-16:1, 2-16:1) -> coenzyme A + triglyceride (1-16:1, 2-16:1, 3-16:1) in the cytoplasm. diacylglycerol acyltransferase (1-16:1, 2-16:1, 3-16:1), ER membrane, encoded by ARE1 [YCR048W] or ARE2 [YNR019W] or DGA1 [YOR245C].
- diglyceride (1-16:1, 2-16:1) + phosphatidylcholine (1-18:1, 2-16:1) <-> triglyceride (1-16:1, 2-16:1, 3-16:1) + 1-acylglycerophosphocholine (18:1) in the cytoplasm. PC (1-18:1, 2-16:1) diacylglycerol (1-16:1, 2-16:1) acyltransferase, ER membrane, encoded by LRO1 [YNR008W].
- diglyceride (1-16:1, 2-18:1) + phosphatidylcholine (1-18:1, 2-16:1) <-> triglyceride (1-16:1, 2-18:1, 3-16:1) + 1-acylglycerophosphocholine (18:1) in the cytoplasm. PC (1-18:1, 2-16:1) diacylglycerol (1-16:1, 2-18:1) acyltransferase, ER membrane, encoded by LRO1 [YNR008W].
- diglyceride (1-16:1, 2-16:1) + phosphatidylcholine (1-16:0, 2-18:1) <-> triglyceride (1-16:1, 2-16:1, 3-18:1) + 1-acylglycerophosphocholine (16:0) in the cytoplasm. PC (1-16:0, 2-18:1) diacylglycerol (1-16:1, 2-16:1) acyltransferase, ER membrane, encoded by LRO1 [YNR008W].
- 2 H+ + stearoyl-CoA + glycerol 3-phosphate -> coenzyme A + 1-acyl-sn-glycerol 3-phosphate (18:0) in the cytoplasm. glycerol-3-phosphate acyltransferase (18:0), ER membrane, encoded by GPT2 [YKR067W]. model.S(1281,1002) curated (PR #222)
- palmitoleoyl-CoA(4-) + 1-acyl-sn-glycerol 3-phosphate (18:0) -> coenzyme A + phosphatidate (1-18:0, 2-16:1) in the cytoplasm. 1-acyl-sn-glycerol-3-phosphate acyltransferase (1-18:0, 2-16:1), ER membrane, encoded by ALE1 [YOR175C].
- H2O + phosphatidate (1-18:0, 2-16:1) -> 2 H+ + phosphate + diglyceride (1-18:0, 2-16:1) in the cytoplasm. PA phosphatase (1-18:0, 2-16:1), ER membrane, encoded by PAH1 [YMR165C]. model.S(1281,1040) curated (PR #222)
- 2 H+ + oleoyl-CoA + glycerol 3-phosphate -> coenzyme A + 1-acyl-sn-glycerol 3-phosphate (18:1) in the cytoplasm. glycerol-3-phosphate acyltransferase (18:1), ER membrane, encoded by GPT2 [YKR067W]. model.S(1281,1003) curated (PR #222)
- palmitoleoyl-CoA(4-) + 1-acyl-sn-glycerol 3-phosphate (18:1) -> coenzyme A + phosphatidate (1-18:1, 2-16:1) in the cytoplasm. 1-acyl-sn-glycerol-3-phosphate acyltransferase (1-18:1, 2-16:1), ER membrane, encoded by ALE1 [YOR175C].
- H2O + phosphatidate (1-18:1, 2-16:1) -> 2 H+ + phosphate + diglyceride (1-18:1, 2-16:1) in the cytoplasm. PA phosphatase (1-18:1, 2-16:1), ER membrane, encoded by PAH1 [YMR165C]. model.S(1281,1042) curated (PR #222)
- 2 H+ + palmitoyl-CoA + dihydroxyacetone phosphate -> coenzyme A + acylglycerone phosphate (16:0) in the cytoplasm. dihydroxyacetone phosphate acyltransferase (16:0), ER membrane, encoded by SCT1 [YBL011W] or GPT2 [YKR067W]. model.S(1281,1004) curated (PR #222)
- 2 H+ + palmitoleoyl-CoA(4-) + dihydroxyacetone phosphate -> coenzyme A + acylglycerone phosphate (16:1) in the cytoplasm. dihydroxyacetone phosphate acyltransferase (16:1), ER membrane, encoded by SCT1 [YBL011W] or GPT2 [YKR067W]. model.S(1281,1005) curated (PR #222)
- 2 H+ + stearoyl-CoA + dihydroxyacetone phosphate -> coenzyme A + acylglycerone phosphate (18:0) in the cytoplasm. dihydroxyacetone phosphate acyltransferase (18:0), ER membrane, encoded by GPT2 [YKR067W]. model.S(1281,1006) curated (PR #222)
- 2 H+ + oleoyl-CoA + dihydroxyacetone phosphate -> coenzyme A + acylglycerone phosphate (18:1) in the cytoplasm. dihydroxyacetone phosphate acyltransferase (18:1), ER membrane, encoded by GPT2 [YKR067W]. model.S(1281,1007) curated (PR #222)
- glycerol 3-phosphate + 2 H+ + palmitoyl-CoA -> coenzyme A + 1-acyl-sn-glycerol 3-phosphate (16:0) in the cytoplasm. glycerol-3-phosphate acyltransferase (16:0), lipid particle, encoded by GPT2 [YKR067W]. model.S(1281,1008) curated (PR #222)
- oleoyl-CoA + 1-acyl-sn-glycerol 3-phosphate (16:0) -> coenzyme A + phosphatidate (1-16:0, 2-18:1) in the cytoplasm. 1-acyl-sn-glycerol-3-phosphate acyltransferase (1-16:0, 2-18:1), lipid particle, encoded by SLC1 [YDL052C] or TGL4 [YKR089C] or TGL5 [YOR081C].
- glycerol 3-phosphate + 2 H+ + palmitoleoyl-CoA(4-) -> coenzyme A + 1-acyl-sn-glycerol 3-phosphate (16:1) in the cytoplasm. glycerol-3-phosphate acyltransferase (16:1), lipid particle, encoded by GPT2 [YKR067W]. model.S(1281,1009) curated (PR #222)
- glycerol 3-phosphate + 2 H+ + stearoyl-CoA -> coenzyme A + 1-acyl-sn-glycerol 3-phosphate (18:0) in the cytoplasm. glycerol-3-phosphate acyltransferase (18:0), lipid particle, encoded by GPT2 [YKR067W]. model.S(1281,1010) curated (PR #222)
- glycerol 3-phosphate + 2 H+ + oleoyl-CoA -> coenzyme A + 1-acyl-sn-glycerol 3-phosphate (18:1) in the cytoplasm. glycerol-3-phosphate acyltransferase (18:1), lipid particle, encoded by GPT2 [YKR067W]. model.S(1281,1011) curated (PR #222)
- dihydroxyacetone phosphate + 2 H+ + palmitoyl-CoA -> coenzyme A + acylglycerone phosphate (16:0) in the cytoplasm. dihydroxyacetone phosphate acyltransferase (16:0), lipid particle, encoded by GPT2 [YKR067W]. model.S(605,1012) curated (PR #222)
- dihydroxyacetone phosphate + 2 H+ + palmitoleoyl-CoA(4-) -> coenzyme A + acylglycerone phosphate (16:1) in the cytoplasm. dihydroxyacetone phosphate acyltransferase (16:1), lipid particle, encoded by GPT2 [YKR067W]. model.S(605,1013) curated (PR #222)
- dihydroxyacetone phosphate + 2 H+ + stearoyl-CoA -> coenzyme A + acylglycerone phosphate (18:0) in the cytoplasm. dihydroxyacetone phosphate acyltransferase (18:0), lipid particle, encoded by GPT2 [YKR067W]. model.S(605,1014) curated (PR #222)
- dihydroxyacetone phosphate + 2 H+ + oleoyl-CoA -> coenzyme A + acylglycerone phosphate (18:1) in the cytoplasm. dihydroxyacetone phosphate acyltransferase (18:1), lipid particle, encoded by GPT2 [YKR067W]. model.S(605,1015) curated (PR #222)
- H2O + phosphatidate (1-16:0, 2-18:1) -> 2 H+ + phosphate + diglyceride (1-16:0, 2-18:1) in the cytoplasm. PA phosphatase (1-16:0, 2-18:1), ER membrane, encoded by PAH1 [YMR165C]. model.S(1281,1037) curated (PR #222)
- H2O + phosphatidate (1-16:1, 2-18:1) -> 2 H+ + phosphate + diglyceride (1-16:1, 2-18:1) in the cytoplasm. PA phosphatase (1-16:1, 2-18:1), ER membrane, encoded by PAH1 [YMR165C]. model.S(1281,1039) curated (PR #222)
- H2O + phosphatidate (1-18:0, 2-18:1) -> 2 H+ + phosphate + diglyceride (1-18:0, 2-18:1) in the cytoplasm. PA phosphatase (1-18:0, 2-18:1), ER membrane, encoded by PAH1 [YMR165C]. model.S(1281,1041) curated (PR #222)
- H2O + phosphatidate (1-18:1, 2-18:1) -> 2 H+ + phosphate + diglyceride (1-18:1, 2-18:1) in the cytoplasm. PA phosphatase (1-18:1, 2-18:1), ER membrane, encoded by PAH1 [YMR165C]. model.S(1281,1043) curated (PR #222)
- H2O + 1-acyl-sn-glycerol 3-phosphate (16:0) -> phosphate + 2 H+ + 1-monoglyceride (16:0) in the cytoplasm. lysoPA phosphatase (16:0), vacuolar membrane, encoded by DPP1 [YDR284C]. model.S(1658,1918) curated (PR #222)
- H2O + 1-acyl-sn-glycerol 3-phosphate (16:1) -> phosphate + 2 H+ + 1-monoglyceride (16:1) in the cytoplasm. lysoPA phosphatase (16:1), vacuolar membrane, encoded by DPP1 [YDR284C]. model.S(1658,1919) curated (PR #222)
- H2O + 1-acyl-sn-glycerol 3-phosphate (18:0) -> phosphate + 2 H+ + 1-monoglyceride (18:0) in the cytoplasm. lysoPA phosphatase (18:0), vacuolar membrane, encoded by DPP1 [YDR284C]. model.S(1658,1920) curated (PR #222)
- H2O + 1-acyl-sn-glycerol 3-phosphate (18:1) -> phosphate + 2 H+ + 1-monoglyceride (18:1) in the cytoplasm. lysoPA phosphatase (18:1), vacuolar membrane, encoded by DPP1 [YDR284C]. model.S(1658,1921) curated (PR #222)
- H2O + 1-monoglyceride (16:0) -> H+ + palmitate + glycerol in the cytoplasm. MAG lipase (1-16:0), lipid particle, encoded by YJU3 [YKL094W].
- H2O + 1-monoglyceride (16:1) -> H+ + palmitoleate + glycerol in the cytoplasm. MAG lipase (1-16:1), lipid particle, encoded by YJU3 [YKL094W].
- H2O + 1-monoglyceride (18:0) -> H+ + stearate + glycerol in the cytoplasm. MAG lipase (1-18:0), lipid particle, encoded by YJU3 [YKL094W].
- H2O + 1-monoglyceride (18:1) -> H+ + oleate + glycerol in the cytoplasm. MAG lipase (1-18:1), lipid particle, encoded by YJU3 [YKL094W].
- phosphatidate (1-16:0, 2-16:1) + H+ + ATP <-> ADP + 1,2-diacylglycerol 3-diphosphate (1-16:0, 2-16:1) in the cytoplasm. PA kinase (1-16:0, 2-16:1), Golgi membrane, no gene assigned. model.S(1640,2934) curated (PR #222)
- phosphatidate (1-16:1, 2-16:1) + H+ + ATP <-> ADP + 1,2-diacylglycerol 3-diphosphate (1-16:1, 2-16:1) in the cytoplasm. PA kinase (1-16:1, 2-16:1), Golgi membrane, no gene assigned. model.S(1640,2935) curated (PR #222)
- phosphatidate (1-18:0, 2-16:1) + H+ + ATP <-> ADP + 1,2-diacylglycerol 3-diphosphate (1-18:0, 2-16:1) in the cytoplasm. PA kinase (1-18:0, 2-16:1), Golgi membrane, no gene assigned. model.S(1640,2936) curated (PR #222)
- phosphatidate (1-18:1, 2-16:1) + H+ + ATP <-> ADP + 1,2-diacylglycerol 3-diphosphate (1-18:1, 2-16:1) in the cytoplasm. PA kinase (1-18:1, 2-16:1), Golgi membrane, no gene assigned. model.S(1640,2937) curated (PR #222)
- phosphatidate (1-16:0, 2-18:1) + H+ + ATP <-> ADP + 1,2-diacylglycerol 3-diphosphate (1-16:0, 2-18:1) in the cytoplasm. PA kinase (1-16:0, 2-18:1), Golgi membrane, no gene assigned. model.S(1640,2938) curated (PR #222)
- phosphatidate (1-16:1, 2-18:1) + H+ + ATP <-> ADP + 1,2-diacylglycerol 3-diphosphate (1-16:1, 2-18:1) in the cytoplasm. PA kinase (1-16:1, 2-18:1), Golgi membrane, no gene assigned. model.S(1640,2939) curated (PR #222)
- phosphatidate (1-18:0, 2-18:1) + H+ + ATP <-> ADP + 1,2-diacylglycerol 3-diphosphate (1-18:0, 2-18:1) in the cytoplasm. PA kinase (1-18:0, 2-18:1), Golgi membrane, no gene assigned. model.S(1640,2940) curated (PR #222)
- phosphatidate (1-18:1, 2-18:1) + H+ + ATP <-> ADP + 1,2-diacylglycerol 3-diphosphate (1-18:1, 2-18:1) in the cytoplasm. PA kinase (1-18:1, 2-18:1), Golgi membrane, no gene assigned. model.S(1640,2941) curated (PR #222)
- Acyl-CoA + 1-acyl-sn-glycerol 3-phosphate <-> coenzyme A + 1,2-diacyl-sn-glycerol 3-phosphate in the cytoplasm. acyl-CoA:sn-glycerol-3-phosphate 1-O-acyltransferase, encoded by ICT1 [YLR099C] or LOA1 [YPR139C]. added after new annotation (PR #142)
- D-glyceraldehyde + H2O + NAD <-> 2 H+ + NADH + D-Glycerate in the cytoplasm. D-Glyceraldehyde:NAD+ oxidoreductase, encoded by HFD1 [YMR110C]. added after new annotation (PR #142)
- H2O + glycerol 2-phosphate(2-) -> glycerol + phosphate in the cytoplasm. Glycerol-2-phosphate phosphohydrolase, no gene assigned.
- H2O + glycerol 1-phosphate -> glycerol + phosphate in the cytoplasm. glycerol-1-phosphate phosphohydrolase, encoded by GPP1 [YIL053W] or GPP2 [YER062C]. added after the Biolog update (PR #149); glycerol 1-phosphate_P Source
- phosphatidate (1-16:0, 2-16:1) + H2O -> phosphate + diglyceride (1-16:0, 2-16:1) + 2 H+ in the cytoplasm. PA phosphatase (1-16:0, 2-16:1), vacuolar membrane, encoded by DPP1 [YDR284C]. model.S(1658,1044) curated (PR #222)
- H2O + phosphatidate (1-16:0, 2-18:1) -> phosphate + diglyceride (1-16:0, 2-18:1) + 2 H+ in the cytoplasm. PA phosphatase (1-16:0, 2-18:1), vacuolar membrane, encoded by DPP1 [YDR284C]. model.S(1658,1045) curated (PR #222)
- H2O + phosphatidate (1-16:1, 2-16:1) -> phosphate + diglyceride (1-16:1, 2-16:1) + 2 H+ in the cytoplasm. PA phosphatase (1-16:1, 2-16:1), vacuolar membrane, encoded by DPP1 [YDR284C]. model.S(1658,1046) curated (PR #222)
- H2O + phosphatidate (1-16:1, 2-18:1) -> phosphate + diglyceride (1-16:1, 2-18:1) + 2 H+ in the cytoplasm. PA phosphatase (1-16:1, 2-18:1), vacuolar membrane, encoded by DPP1 [YDR284C]. model.S(1658,1047) curated (PR #222)
- H2O + phosphatidate (1-18:0, 2-16:1) -> phosphate + diglyceride (1-18:0, 2-16:1) + 2 H+ in the cytoplasm. PA phosphatase (1-18:0, 2-16:1), vacuolar membrane, encoded by DPP1 [YDR284C]. model.S(1658,1048) curated (PR #222)
- H2O + phosphatidate (1-18:0, 2-18:1) -> phosphate + diglyceride (1-18:0, 2-18:1) + 2 H+ in the cytoplasm. PA phosphatase (1-18:0, 2-18:1), vacuolar membrane, encoded by DPP1 [YDR284C]. model.S(1658,1049) curated (PR #222)
- H2O + phosphatidate (1-18:1, 2-16:1) -> phosphate + diglyceride (1-18:1, 2-16:1) + 2 H+ in the cytoplasm. PA phosphatase (1-18:1, 2-16:1), vacuolar membrane, encoded by DPP1 [YDR284C]. model.S(1658,1050) curated (PR #222)
- H2O + phosphatidate (1-18:1, 2-18:1) -> phosphate + diglyceride (1-18:1, 2-18:1) + 2 H+ in the cytoplasm. PA phosphatase (1-18:1, 2-18:1), vacuolar membrane, encoded by DPP1 [YDR284C]. model.S(1658,1051) curated (PR #222)
- H2O + 1,2-diacylglycerol 3-diphosphate (1-16:0, 2-16:1) -> phosphatidate (1-16:0, 2-16:1) + phosphate + 2 H+ in the cytoplasm. DGPP phosphatase (1-16:0, 2-16:1), vacuolar membrane, encoded by DPP1 [YDR284C]. model.S(1658,1898) curated (PR #222)
- phosphatidate (1-16:0, 2-16:1) + H+ + ATP <-> ADP + 1,2-diacylglycerol 3-diphosphate (1-16:0, 2-16:1) in the cytoplasm. PA kinase (1-16:0, 2-16:1), vacuolar membrane, no gene assigned. model.S(1658,2942) curated (PR #222)
- H2O + 1,2-diacylglycerol 3-diphosphate (1-16:1, 2-16:1) -> phosphate + phosphatidate (1-16:1, 2-16:1) + 2 H+ in the cytoplasm. DGPP phosphatase (1-16:1, 2-16:1), vacuolar membrane, encoded by DPP1 [YDR284C]. model.S(1658,1899) curated (PR #222)
- phosphatidate (1-16:1, 2-16:1) + H+ + ATP <-> ADP + 1,2-diacylglycerol 3-diphosphate (1-16:1, 2-16:1) in the cytoplasm. PA kinase (1-16:1, 2-16:1), vacuolar membrane, no gene assigned. model.S(1658,2943) curated (PR #222)
- H2O + 1,2-diacylglycerol 3-diphosphate (1-18:0, 2-16:1) -> phosphate + phosphatidate (1-18:0, 2-16:1) + 2 H+ in the cytoplasm. DGPP phosphatase (1-18:0, 2-16:1), vacuolar membrane, encoded by DPP1 [YDR284C]. model.S(1658,1900) curated (PR #222)
- phosphatidate (1-18:0, 2-16:1) + H+ + ATP <-> ADP + 1,2-diacylglycerol 3-diphosphate (1-18:0, 2-16:1) in the cytoplasm. PA kinase (1-18:0, 2-16:1), vacuolar membrane, no gene assigned. model.S(1658,2944) curated (PR #222)
- H2O + 1,2-diacylglycerol 3-diphosphate (1-18:1, 2-16:1) -> phosphate + phosphatidate (1-18:1, 2-16:1) + 2 H+ in the cytoplasm. DGPP phosphatase (1-18:1, 2-16:1), vacuolar membrane, encoded by DPP1 [YDR284C]. model.S(1658,1901) curated (PR #222)
- phosphatidate (1-18:1, 2-16:1) + H+ + ATP <-> ADP + 1,2-diacylglycerol 3-diphosphate (1-18:1, 2-16:1) in the cytoplasm. PA kinase (1-18:1, 2-16:1), vacuolar membrane, no gene assigned. model.S(1658,2945) curated (PR #222)
- H2O + 1,2-diacylglycerol 3-diphosphate (1-16:0, 2-18:1) -> phosphate + phosphatidate (1-16:0, 2-18:1) + 2 H+ in the cytoplasm. DGPP phosphatase (1-16:0, 2-18:1), vacuolar membrane, encoded by DPP1 [YDR284C]. model.S(1658,1902) curated (PR #222)
- phosphatidate (1-16:0, 2-18:1) + H+ + ATP <-> ADP + 1,2-diacylglycerol 3-diphosphate (1-16:0, 2-18:1) in the cytoplasm. PA kinase (1-16:0, 2-18:1), vacuolar membrane, no gene assigned. model.S(1658,2946) curated (PR #222)
- H2O + 1,2-diacylglycerol 3-diphosphate (1-16:1, 2-18:1) -> phosphate + phosphatidate (1-16:1, 2-18:1) + 2 H+ in the cytoplasm. DGPP phosphatase (1-16:1, 2-18:1), vacuolar membrane, encoded by DPP1 [YDR284C]. model.S(1658,1903) curated (PR #222)
- phosphatidate (1-16:1, 2-18:1) + H+ + ATP <-> ADP + 1,2-diacylglycerol 3-diphosphate (1-16:1, 2-18:1) in the cytoplasm. PA kinase (1-16:1, 2-18:1), vacuolar membrane, no gene assigned. model.S(1658,2947) curated (PR #222)
- H2O + 1,2-diacylglycerol 3-diphosphate (1-18:0, 2-18:1) -> phosphate + phosphatidate (1-18:0, 2-18:1) + 2 H+ in the cytoplasm. DGPP phosphatase (1-18:0, 2-18:1), vacuolar membrane, encoded by DPP1 [YDR284C]. model.S(1658,1904) curated (PR #222)
- phosphatidate (1-18:0, 2-18:1) + H+ + ATP <-> ADP + 1,2-diacylglycerol 3-diphosphate (1-18:0, 2-18:1) in the cytoplasm. PA kinase (1-18:0, 2-18:1), vacuolar membrane, no gene assigned. model.S(1658,2948) curated (PR #222)
- H2O + 1,2-diacylglycerol 3-diphosphate (1-18:1, 2-18:1) -> phosphate + phosphatidate (1-18:1, 2-18:1) + 2 H+ in the cytoplasm. DGPP phosphatase (1-18:1, 2-18:1), vacuolar membrane, encoded by DPP1 [YDR284C]. model.S(1658,1905) curated (PR #222)
- phosphatidate (1-18:1, 2-18:1) + H+ + ATP <-> ADP + 1,2-diacylglycerol 3-diphosphate (1-18:1, 2-18:1) in the cytoplasm. PA kinase (1-18:1, 2-18:1), vacuolar membrane, no gene assigned. model.S(1658,2949) curated (PR #222)

Genes: YPR1, GRE3, DAK2, DAK1, GCY1, GPP2, GPP1, SCT1, GPT2, ALE1, SLC1, TGL4, TGL5, PAH1, DPP1, ARE1, ARE2, DGA1, LRO1, YJU3, ICT1, LOA1, HFD1